One subsystem of blankName (QuantitativeBiology/ai-hackathon-humangem), a genome-scale metabolic model of Homo sapiens: 572 reactions and 55 genes (part 2 of 4).

- simvastatin dihydroxy acid form [cytosol] <=> simvastatin dihydroxy acid form [extracellular]. efflux of simvastatin dihydroxy acid form into hepatic vein, no gene assigned. PMID 1971563.
- ATP + simvastatin dihydroxy acid form => AMP + PPi + simvastatin lactone form in the cytosol. conversion of open acid form to lactone form of simvastatin, no gene assigned. PMID 11950779.
- simvastatin lactone form [cytosol] <=> simvastatin lactone form [endoplasmic reticulum]. SMVitr, no gene assigned.
- H+ + NADPH + O2 + simvastatin lactone form => NADP+ + 3',5'-dihydrodiol-simvastatin-lactone form in the endoplasmic reticulum. formation of 3,5-dihydrodoil simvastatin (EC 1.14.13.-, 1.14.14.1), encoded by CYP2D6 or CYP3A5 or CYP2C8 or CYP3A4. PMID 9321523.
- 3',5'-dihydrodiol-simvastatin-lactone form [endoplasmic reticulum] <=> 3',5'-dihydrodiol-simvastatin-lactone form [cytosol]. 35DSMVitr, no gene assigned.
- ATP [cytosol] + H2O [cytosol] + 3',5'-dihydrodiol-simvastatin-lactone form [cytosol] => ADP [cytosol] + H+ [cytosol] + Pi [cytosol] + 3',5'-dihydrodiol-simvastatin-lactone form [extracellular]. efflux of 3,5-dihydrodiol-simvastatin-lactone form into bile, no gene assigned. PMID 19482594, 16321621, 15497697. ISBN:9780071769396
- H+ + NADPH + O2 + simvastatin lactone form => H2O + NADP+ + 6'-beta-hydroxy simvastatin lactone in the endoplasmic reticulum. oxidation of simvastatin to 6-beta-hydroxy simvastatin (EC 1.14.13.-, 1.14.14.1), encoded by CYP2D6 or CYP3A5 or CYP2C8 or CYP3A4. PMID 9321523, 9804052, 1976071, 1971563, 15998357, 9217719, 16388406.
- 6'-beta-hydroxy simvastatin lactone => 3'-hydroxy-simvastatin-lactone form in the endoplasmic reticulum. acid catalyzed rearrangement of 6-beta-hydroxy-simvastatin to 3-hydroxy simvastatin (EC 1.14.13.-, 1.14.14.1), encoded by CYP2D6 or CYP3A5 or CYP2C8 or CYP3A4. PMID 9321523, 9804052, 1976071, 1971563, 15998357, 9217719, 16388406.
- 3'-hydroxy-simvastatin-lactone form [endoplasmic reticulum] <=> 3'-hydroxy-simvastatin-lactone form [cytosol]. 3HSMVitr, no gene assigned.
- H2O + 3'-hydroxy-simvastatin-lactone form => H+ + 3'-hydroxy-simvastatin-acid form in the cytosol. conversion of 3-hydroxy simvastatin lactone to acid form (EC 3.1.1.2), encoded by PON3. PMID 1976071, 9321523.
- ATP [cytosol] + H2O [cytosol] + 3'-hydroxy-simvastatin-acid form [cytosol] => ADP [cytosol] + H+ [cytosol] + Pi [cytosol] + 3'-hydroxy-simvastatin-acid form [extracellular]. efflux of 3-hydroxy-simvastatin-acid form into bile, no gene assigned. PMID 19482594, 16321621, 15497697. ISBN:9780071769396
- 6'-beta-hydroxy simvastatin lactone [endoplasmic reticulum] <=> 6'-beta-hydroxy simvastatin lactone [cytosol]. 6HSMVitr, no gene assigned.
- H2O + 6'-beta-hydroxy simvastatin lactone => H+ + 6'-beta-hydroxy simvastatin acid in the cytosol. conversion of 6-beta-hydroxy simvastatin lactone to acid form (EC 3.1.1.2), encoded by PON3. PMID 1976071, 9321523.
- ATP [cytosol] + H2O [cytosol] + 6'-beta-hydroxy simvastatin acid [cytosol] => ADP [cytosol] + H+ [cytosol] + Pi [cytosol] + 6'-beta-hydroxy simvastatin acid [extracellular]. efflux of 6-beta-hydroxy simvastatin acid into bile, no gene assigned. PMID 19482594, 16321621, 15497697. ISBN:9780071769396
- H+ + NADPH + O2 + simvastatin lactone form => 2 H2O + NADP+ + 6'-exomethylene-simvastatin-lactone form in the endoplasmic reticulum. oxidation of simvastatin to 6-exomethylene lactone form (EC 1.14.13.-, 1.14.14.1), encoded by CYP2D6 or CYP3A5 or CYP2C8 or CYP3A4. PMID 9321523, 9804052, 1976071, 1971563, 15998357, 9217719, 16388406.
- NADPH + 2 O2 + 6'-exomethylene-simvastatin-lactone form => H2O2 + NADP+ + 6'-beta-carboxy-simvastatin-lactone form in the endoplasmic reticulum. oxidation of 6-exomethylene simvastatin to 6-beta-hydroxy carboxy simvastatin lactone form (EC 1.14.13.-, 1.14.14.1), encoded by CYP2D6 or CYP3A5 or CYP2C8 or CYP3A4. PMID 9321523, 9804052, 1976071, 1971563, 15998357, 9217719, 16388406.
- 6'-beta-carboxy-simvastatin-lactone form [cytosol] <=> 6'-beta-carboxy-simvastatin-lactone form [endoplasmic reticulum]. 6CSMVitr, no gene assigned.
- H+ + H2O + NADPH + O2 + 6'-exomethylene-simvastatin-lactone form => H2O2 + NADP+ + 6'-beta-hydroxy-methyl-simvastatin-lactone form in the endoplasmic reticulum. oxidation of 6-exomethylene simvastatin to 6-beta-hydroxy methyl simvastatin (EC 1.14.13.-, 1.14.14.1), encoded by CYP2D6 or CYP3A5 or CYP2C8 or CYP3A4. PMID 9321523, 9804052, 1976071, 1971563, 15998357, 9217719, 16388406.
- 6'-beta-hydroxy-methyl-simvastatin-lactone form [cytosol] <=> 6'-beta-hydroxy-methyl-simvastatin-lactone form [endoplasmic reticulum]. 6HMSMVitr, no gene assigned.
- simvastatin dihydroxy acid form [cytosol] <=> simvastatin dihydroxy acid form [endoplasmic reticulum]. SMVACIDitr, no gene assigned.
- UDP-glucuronate + simvastatin dihydroxy acid form => UDP + simvastatin-acyl-glucuronide in the endoplasmic reticulum. glucuronidation of the open acid form of simvastatin (EC 2.4.1.17), encoded by UGT1A1 or UGT1A3. PMID 11950779.
- H2O + simvastatin-acyl-glucuronide => glucuronate + H+ + simvastatin dihydroxy acid form in the endoplasmic reticulum. beta-glucuronidation of simvastatin-acyl-glucuronide to simvastatin dihydroxy acid form (EC 3.2.1.31), encoded by GUSB. PMID 11950779.
- simvastatin-acyl-glucuronide => glucuronate + simvastatin lactone form in the endoplasmic reticulum. spontaneous conversion of glucuronide to lactone form of simvastatin, no gene assigned. PMID 11950779.
- ATP [cytosol] + H2O [cytosol] + rosuvastatin [cytosol] => ADP [cytosol] + H+ [cytosol] + Pi [cytosol] + rosuvastatin [extracellular]. efflux of rosuvastatin by BCRP from the enterocytes into lumen, encoded by ABCG2. https://link.springer.com/chapter/10.1007/978-1-4419-0840-7_2
- rosuvastatin [cytosol] <=> rosuvastatin [extracellular]. exit of rosuvastatin into hepatic vein, no gene assigned. PMID 11256847, 14693307.
- rosuvastatin [cytosol] <=> rosuvastatin [endoplasmic reticulum]. RSVitr, no gene assigned.
- H+ + NADPH + O2 + 2 SAH + rosuvastatin => H2O2 + NADP+ + 2 SAM + N-desmethyl-rosuvastatin in the endoplasmic reticulum. demethylation of rosuvastatin in hepatocytes (EC 1.14.13.-), encoded by CYP2C9 or CYP2C19. PMID 14693307, 11256847, 22108655.
- N-desmethyl-rosuvastatin [cytosol] <=> N-desmethyl-rosuvastatin [endoplasmic reticulum]. NDERSVitr, no gene assigned.
- 2 UDP-glucuronate + rosuvastatin => 2 UDP + rosuvastatin-glucuronide in the endoplasmic reticulum. glucuronidation of rosuvastatin in hepatocytes, no gene assigned. PMID 14693307, 11256847, 22108655.
- rosuvastatin-glucuronide => 2 glucuronate + rosuvastatin-5S-lactone in the endoplasmic reticulum. spontaneous conversion to rosuvastatin-5S-lactone in hepatocytes, no gene assigned. PMID 14693307, 11256847, 22108655, 11950779, 15801541.
- rosuvastatin-5S-lactone [cytosol] <=> rosuvastatin-5S-lactone [endoplasmic reticulum]. RSVLACitr, no gene assigned.
- 2 H2O + rosuvastatin-glucuronide => 2 glucuronate + 2 H+ + rosuvastatin in the endoplasmic reticulum. beta-glucuronidase of rosuvastatin-glucuronide in hepatocytes, no gene assigned. PMID 14693307, 11256847, 22108655, 11950779, 15801541.
- pravastatin => 3-alpha-iso-pravastatin in the cytosol. isomerization of pravastatin to 3-alpha-iso-pravastatin in hepatocytes, no gene assigned. PMID 9929499, 1680649, 11192473, 9804052.
- ATP [cytosol] + H2O [cytosol] + 3-alpha-iso-pravastatin [cytosol] => ADP [cytosol] + H+ [cytosol] + Pi [cytosol] + 3-alpha-iso-pravastatin [extracellular]. efflux of 3-alpha-iso-pravastatin into bile, encoded by ABCC2 or ABCB11 or ABCG2. PMID 16714062, 17177112.
- 3-alpha-iso-pravastatin [cytosol] <=> 3-alpha-iso-pravastatin [extracellular]. 3-alpha-iso-pravastatin exit into portal blood, no gene assigned. PMID 11192473.
- 3-alpha-iso-pravastatin [endoplasmic reticulum] <=> 3-alpha-iso-pravastatin [cytosol]. 3ISPVSitr, no gene assigned.
- pravastatin => 6-epipravastatin in the cytosol. isomerization of pravastatin to 6-epi-pravastatin in hepatocytes, no gene assigned. PMID 9929499, 1680649, 11192473, 9804052.
- ATP [cytosol] + H2O [cytosol] + 6-epipravastatin [cytosol] => ADP [cytosol] + H+ [cytosol] + Pi [cytosol] + 6-epipravastatin [extracellular]. efflux of 6-epipravastatin into bile, encoded by ABCC2 or ABCB11 or ABCG2. PMID 16714062, 17177112.
- 6-epipravastatin [cytosol] <=> 6-epipravastatin [extracellular]. 6-epi-pravastatin exit into portal blood, no gene assigned. PMID 11192473.
- ATP [cytosol] + H2O [cytosol] + pravastatin [cytosol] => ADP [cytosol] + H+ [cytosol] + Pi [cytosol] + pravastatin [extracellular]. pravastatin efflux into lumen for excretion into feces, encoded by ABCC2 or ABCG2. PMID 17177112.
- H+ [extracellular] + pravastatin [extracellular] <=> H+ [cytosol] + pravastatin [cytosol]. uptake of pravastatin by enterocytes via proton coupled mechanism, no gene assigned. PMID 11192473, 1680649, 11192473.
- pravastatin [cytosol] <=> pravastatin [extracellular]. pravastatin exit into portal blood, no gene assigned. PMID 11192473.
- pravastatin [cytosol] <=> pravastatin [endoplasmic reticulum]. PVSitr, no gene assigned.
- H+ + 2 NADPH + 2 O2 + pravastatin => 2 H2O + 2 NADP+ + 3'-alpha,5'beta-dihydroxy-pravastatin / 3'-alpha5'beta6'beta-trihydroxy pravastatin in the endoplasmic reticulum. conversion of pravastatin to 3-alpha-5-beta-dihydroxy pravastatin in entercoytes (EC 1.14.13.-), encoded by CYP3A4. PMID 9929499, 1680649, 9804052, 11192473.
- 3'-alpha,5'beta-dihydroxy-pravastatin / 3'-alpha5'beta6'beta-trihydroxy pravastatin [endoplasmic reticulum] <=> 3'-alpha,5'beta-dihydroxy-pravastatin / 3'-alpha5'beta6'beta-trihydroxy pravastatin [cytosol]. 35DHPVSitr, no gene assigned.
- 3'-alpha,5'beta-dihydroxy-pravastatin / 3'-alpha5'beta6'beta-trihydroxy pravastatin [cytosol] <=> 3'-alpha,5'beta-dihydroxy-pravastatin / 3'-alpha5'beta6'beta-trihydroxy pravastatin [extracellular]. 3-alpha-5-beta-dihydroxy pravastatin exit into portal blood, no gene assigned. PMID 11192473.
- H+ + NADPH + O2 + pravastatin => H2O + NADP+ + 3'-S-hydroxy-pravastatin in the endoplasmic reticulum. oxidation of pravastatin to 3-hydroxy pravastatin in hepatocytes (EC 1.14.13.-, 1.14.13.30), encoded by CYP3A4 or CYP4F2 or CYP4F3. PMID 9929499, 1680649, 9804052, 11192473.
- 3'-S-hydroxy-pravastatin [endoplasmic reticulum] <=> 3'-S-hydroxy-pravastatin [cytosol]. 3HPVSitr, no gene assigned.
- ATP [cytosol] + H2O [cytosol] + 3'-S-hydroxy-pravastatin [cytosol] => ADP [cytosol] + H+ [cytosol] + Pi [cytosol] + 3'-S-hydroxy-pravastatin [extracellular]. efflux of 3-S-hydroxy-pravastatin into bile, encoded by ABCC2 or ABCB11 or ABCG2. PMID 16714062, 17177112.
- 3'-S-hydroxy-pravastatin [cytosol] <=> 3'-S-hydroxy-pravastatin [extracellular]. 3-hydroxy pravastatin exit into portal blood, no gene assigned. PMID 11192473.
- ATP + CoA + 3'-S-hydroxy-pravastatin => AMP + PPi + 3'-S-hydroxy-pravastatin-CoA in the cytosol. 3HPVSCOAhc, no gene assigned.
- 3'-S-hydroxy-pravastatin-CoA [mitochondria] <=> 3'-S-hydroxy-pravastatin-CoA [cytosol]. 3HPVSCOAitm, no gene assigned.
- 3'-S-hydroxy-pravastatin-CoA [cytosol] <=> 3'-S-hydroxy-pravastatin-CoA [peroxisome]. 3HPVSCOAitx, no gene assigned.
- 2 CoA + FAD + 2 H2O + 2 NAD+ + O2 + 3'-S-hydroxy-pravastatin-CoA => 2 acetyl-CoA + 2 FADH2 + 2 H+ + 2 H2O2 + 2 NADH + 3'-S-hydroxy-pravastatin-tetranor-CoA in the peroxisome. beta oxidation of 3-S-hydroxy-pravastatin-CoA to tetranor-CoA in hepatocytes, peroxisomes (EC 1.3.3.6, 4.2.1.17, 1.1.1.35, 2.3.1.16), encoded by ACAA1 or EHHADH or HSD17B4 or ACOX1. PMID 1680649.
- 6 H+ + NADPH + 5 SAH + pravastatin => 2 H2O + NADP+ + 5 SAM + desacyl dehydro-pravastatin in the endoplasmic reticulum. oxidation of pravastatin to desacyl pravastatin in hepatocytes (EC 1.14.13.-), encoded by CYP3A4. PMID 9929499, 1680649, 9804052, 11192474.
- desacyl dehydro-pravastatin [endoplasmic reticulum] <=> desacyl dehydro-pravastatin [cytosol]. DSPVSitr, no gene assigned.
- ATP [cytosol] + H2O [cytosol] + desacyl dehydro-pravastatin [cytosol] => ADP [cytosol] + H+ [cytosol] + Pi [cytosol] + desacyl dehydro-pravastatin [extracellular]. efflux of desacyl dehydro-pravastatin into bile, encoded by ABCC2 or ABCB11 or ABCG2. PMID 16714062, 17177112.
- desacyl dehydro-pravastatin [cytosol] <=> desacyl dehydro-pravastatin [extracellular]. exit of desacyl dehydro-pravastatin into hepatic vein, no gene assigned. PMID 1680649, 11192473, 9804052, 16714062, 18563955.
- UDP-glucuronate + pravastatin => H+ + UDP + pravastatin glucuronide in the endoplasmic reticulum. glucuronidation of pravastatin in hepatocytes, no gene assigned. PMID 1680649, 11950779.
- pravastatin glucuronide [endoplasmic reticulum] <=> pravastatin glucuronide [cytosol]. PVSGLUCitr, no gene assigned.
- ATP [cytosol] + H2O [cytosol] + pravastatin glucuronide [cytosol] => ADP [cytosol] + H+ [cytosol] + Pi [cytosol] + pravastatin glucuronide [extracellular]. efflux of pravastatin glucuronide into bile, encoded by ABCC2 or ABCB11 or ABCG2. PMID 16714062, 17177112.
- pravastatin glucuronide [cytosol] <=> pravastatin glucuronide [extracellular]. exit of pravastatin glucuronide into hepatic vein, no gene assigned. PMID 1680649, 11192473, 9804052, 16714062, 18563955.
- 2 H+ + 2 NADPH + 2 O2 + pravastatin => H2O2 + 2 NADP+ + triol metabolite of pravastatin in the endoplasmic reticulum. formation of triol metabolite of pravastatin in hepatocytes (EC 1.14.13.-), encoded by CYP3A4. PMID 9929499, 1680649, 9804052, 11192474.
- H+ + NADPH + O2 + triol metabolite of pravastatin => 2 H2O + NADP+ + 3-keto-5,6,-dihydroxy-pravastatin in the endoplasmic reticulum. oxidation of triol metabolite to 3-keto-5,6,-dihydroxy-pravastatin in hepatocytes (EC 1.14.13.-), encoded by CYP3A4. PMID 9929499, 1680649, 9804052, 11192474.
- 3-keto-5,6,-dihydroxy-pravastatin [endoplasmic reticulum] <=> 3-keto-5,6,-dihydroxy-pravastatin [cytosol]. 56DHPVSitr, no gene assigned.
- ATP [cytosol] + H2O [cytosol] + 3-keto-5,6,-dihydroxy-pravastatin [cytosol] => ADP [cytosol] + H+ [cytosol] + Pi [cytosol] + 3-keto-5,6,-dihydroxy-pravastatin [extracellular]. efflux of 3-keto-5,6,-dihydroxy-pravastatin into bile, encoded by ABCC2 or ABCB11 or ABCG2. PMID 16714062, 17177112.
- 3-keto-5,6,-dihydroxy-pravastatin [cytosol] <=> 3-keto-5,6,-dihydroxy-pravastatin [extracellular]. exit of 3-keto-5,6,-dihydroxy-pravastatin into hepatic vein, no gene assigned. PMID 1680649, 11192473, 9804052, 16714062, 18563955.
- triol metabolite of pravastatin [endoplasmic reticulum] <=> triol metabolite of pravastatin [cytosol]. TRIPVSitr, no gene assigned.
- ATP [cytosol] + H2O [cytosol] + triol metabolite of pravastatin [cytosol] => ADP [cytosol] + H+ [cytosol] + Pi [cytosol] + triol metabolite of pravastatin [extracellular]. efflux of triol metabolite of pravastatin into bile, encoded by ABCC2 or ABCB11 or ABCG2. PMID 16714062, 17177112.
- triol metabolite of pravastatin [cytosol] <=> triol metabolite of pravastatin [extracellular]. exit of triol metabolite of pravastatin into hepatic vein, no gene assigned. PMID 1680649, 11192473, 9804052, 16714062, 18563955.
- ATP [cytosol] + H2O [cytosol] + pitavastatin [cytosol] => ADP [cytosol] + H+ [cytosol] + Pi [cytosol] + pitavastatin [extracellular]. efflux of pitavastatin by BCRP from the enterocytes into lumen, encoded by ABCG2. https://link.springer.com/chapter/10.1007/978-1-4419-0840-7_2
- pitavastatin [cytosol] <=> pitavastatin [extracellular]. efflux of pitavastatin from enterocytes into portal blood, no gene assigned. PMID 17721009, 17657716, 17086094.
- pitavastatin [cytosol] <=> pitavastatin [endoplasmic reticulum]. PTVSTitr, no gene assigned.
- 2 UDP-glucuronate + pitavastatin => 2 UDP + pitavastatin-glucuronide in the endoplasmic reticulum. glucuronidation of pitavastatin in hepatocytes (EC 2.4.1.17), encoded by UGT1A6 or UGT2B7 or UGT1A1 or UGT1A3 or UGT1A4. PMID 12519692, 15801541, 11950779.
- pitavastatin-glucuronide => 2 glucuronate + pitavastatin-lactone in the endoplasmic reticulum. spontaneous conversion of glucuronide to lactone form of pitavastatin in hepatocytes, no gene assigned. PMID 12519692, 15801541, 11950779.
- 2 H2O + pitavastatin-lactone => 2 H+ + pitavastatin in the endoplasmic reticulum. hydrolysis of latone to free acid form of pitavastatin in hepatocytes (EC 3.1.1.2), encoded by PON3. PMID 12519692, 15801541, 11950779.
- H+ + NADPH + 2 O2 + pitavastatin => H2O2 + NADP+ + pitavastatin-M13 in the endoplasmic reticulum. oxidation of pitavastatin to pitavastatin-M13 in hepatocytes (EC 1.14.13.-, 1.14.14.1), encoded by CYP2C9 or CYP2C8. PMID 12519692, 10077432.
- pitavastatin-M13 [endoplasmic reticulum] <=> pitavastatin-M13 [cytosol]. PTVSTM13itr, no gene assigned.
- pitavastatin-M13 [cytosol] <=> pitavastatin-M13 [extracellular]. PTVSTM13te, no gene assigned.
- O2 + pitavastatin => 2 H2O + pitavastatin-M3 in the endoplasmic reticulum. oxidation of pitavastatin to pitavastatin-M3 in hepatocytes (EC 1.14.13.-), encoded by CYP3A4. PMID 12519692, 10077432.
- pitavastatin-M3 [cytosol] <=> pitavastatin-M3 [endoplasmic reticulum]. PTVSTM3itr, no gene assigned.
- pitavastatin-lactone [endoplasmic reticulum] <=> pitavastatin-lactone [cytosol]. PTVSTLACitr, no gene assigned.
- pitavastatin-lactone [cytosol] <=> pitavastatin-lactone [extracellular]. exit of pravastatin-lactone into hepatic vein, no gene assigned. PMID 12519692, 22356292.
- ATP [cytosol] + H2O [cytosol] + fluvastatin [cytosol] => ADP [cytosol] + H+ [cytosol] + Pi [cytosol] + fluvastatin [extracellular]. efflux of fluvastatin into bile for excretion into faeces, no gene assigned. PMID 16046661, 16026004, 11368292. ISBN:9780071769396
- fluvastatin [cytosol] <=> fluvastatin [extracellular]. efflux of fluvastatin from enterocytes into portal blood, no gene assigned. PMID 11368292.
- fluvastatin => threo-isomer of fluvastain in the cytosol. threo isomer formation of fluvastatin, no gene assigned. PMID 8104114.
- threo-isomer of fluvastain [cytosol] <=> threo-isomer of fluvastain [extracellular]. exit of threo-isomer of fluvastain into hepatic vein for excretion in urine, no gene assigned. PMID 8104114, 11368292.
- fluvastatin [cytosol] <=> fluvastatin [peroxisome]. FVSitx, no gene assigned.
- CoA + H2O + NAD+ + fluvastatin => acetyl-CoA + H+ + H2O2 + NADH + deoxy-fluvastatin-dinor in the peroxisome. formation of deoxy-fluvastatin-dinor (EC 1.3.3.6, 4.2.1.17, 1.1.1.35, 2.3.1.16), encoded by ACAA1 or EHHADH or HSD17B4 or ACOX1. PMID 9804052, 8104114.
- deoxy-fluvastatin-dinor [cytosol] <=> deoxy-fluvastatin-dinor [peroxisome]. DEOXFVSitx, no gene assigned.
- ATP + CoA + fluvastatin => AMP + PPi + fluvastatin-CoA form in the cytosol. FVSCOAhc, no gene assigned.
- fluvastatin-CoA form [cytosol] <=> fluvastatin-CoA form [peroxisome]. FVSCOAitx, no gene assigned.
- 4 CoA + 2 FAD + 2 H2O + 4 NAD+ + NADPH + fluvastatin-CoA form => 4 acetyl-CoA + 2 FADH2 + 3 H+ + 4 NADH + NADP+ + des-isoproylpropionic-acid-fluvastatin-CoA in the peroxisome. beta oxidation (4 cycles) & CYP oxidation of fluvastatin-CoA to des-isoproylpropionic-acid-fluvastatin-CoA in hepatocytes (EC 1.3.3.6, 4.2.1.17, 1.1.1.35, 2.3.1.16, 1.14.13.-), encoded by ACAA1 or EHHADH or HSD17B4 or CYP2C9 or ACOX1. PMID 9804052, 8104114.
- des-isoproylpropionic-acid-fluvastatin-CoA [peroxisome] <=> des-isoproylpropionic-acid-fluvastatin-CoA [cytosol]. PROFVSCOAitx, no gene assigned.
- H2O + 2 SAM + des-isoproylpropionic-acid-fluvastatin-CoA => CoA + 2 H+ + 2 SAH + des-isoproylpropionic-acid-fluvastatin in the cytosol. thioesterase/ hydrolase for release of des-isoproylpropionic-acid-fluvastatin in hepatocytes, no gene assigned. PMID 9804052, 8104114.
- des-isoproylpropionic-acid-fluvastatin [cytosol] <=> des-isoproylpropionic-acid-fluvastatin [extracellular]. exit of des-isoproylpropionic-acid-fluvastatin into hepatic vein, no gene assigned. PMID 8104114, 11368292.
- fluvastatin [cytosol] <=> fluvastatin [endoplasmic reticulum]. FVSitr, no gene assigned.
- H+ + NADPH + O2 + fluvastatin => H2O + NADP+ + 5-hydroxy-fluvastatin in the endoplasmic reticulum. oxidation of fluvastatin to 5-hydroxy-fluvastatin in hepatocytes (EC 1.14.13.-, 1.14.14.1), encoded by CYP2D6 or CYP2C9 or CYP2C8 or CYP3A4. PMID 10064574, 11368292, 8104114, 9804052.
- UDP-glucuronate + 5-hydroxy-fluvastatin => H+ + UDP + 5-hydroxy-fluvastatin-glucuronide in the endoplasmic reticulum. glucuronidation of 5-hydroxy-fluvastatin, no gene assigned. PMID 8104114.
- 5-hydroxy-fluvastatin-glucuronide [cytosol] <=> 5-hydroxy-fluvastatin-glucuronide [endoplasmic reticulum]. 5OHFVSGLUitr, no gene assigned.
- UDP-glucuronate + 5-hydroxy-fluvastatin => H+ + UDP + 6-hydroxy-fluvastatin-glucuronide in the endoplasmic reticulum. glucuronidation of 6-hydroxy-fluvastatin, no gene assigned. PMID 8104114.
- 6-hydroxy-fluvastatin-glucuronide [cytosol] <=> 6-hydroxy-fluvastatin-glucuronide [endoplasmic reticulum]. 6OHFVSGLUitr, no gene assigned.
- 5-hydroxy-fluvastatin [endoplasmic reticulum] <=> 5-hydroxy-fluvastatin [cytosol]. 5OHFVSitr, no gene assigned.
- ATP [cytosol] + H2O [cytosol] + 5-hydroxy-fluvastatin [cytosol] => ADP [cytosol] + H+ [cytosol] + Pi [cytosol] + 5-hydroxy-fluvastatin [extracellular]. efflux of 5-hydroxy-fluvastatin into bile for excretion into faeces, no gene assigned. PMID 16046661, 16026004, 11368292. ISBN:9780071769396
- H+ + NADPH + O2 + fluvastatin => H2O + NADP+ + 6-hydroxy-fluvastatin in the endoplasmic reticulum. oxidation of fluvastatin to 6-hydroxy-fluvastatin in hepatocytes (EC 1.14.13.-), encoded by CYP2C9. PMID 10064574, 11368292, 8104114, 9804052.
- 6-hydroxy-fluvastatin [cytosol] <=> 6-hydroxy-fluvastatin [endoplasmic reticulum]. 6OHFVSitr, no gene assigned.
- 4 H+ + NADPH + O2 + 3 SAH + fluvastatin => H2O2 + NADP+ + 3 SAM + N-desisopropyl-fluvastatin in the endoplasmic reticulum. oxidation of fluvastatin to N-desisopropyl-fluvastatin in hepatocytes (EC 1.14.13.-), encoded by CYP2C9. PMID 10064574, 11368292, 8104114, 9804052.
- N-desisopropyl-fluvastatin [cytosol] <=> N-desisopropyl-fluvastatin [endoplasmic reticulum]. DESFVSitr, no gene assigned.
- UDP-glucuronate + fluvastatin => H+ + UDP + fluvstatin-glucuronide in the endoplasmic reticulum. glucuronidation of fluvastatin, no gene assigned. PMID 15801541, 11950779, 8104114.
- fluvstatin-glucuronide => glucuronate + trans-lactone-fluvastatin in the endoplasmic reticulum. spontaneous conversion of glucuronide to trans-lactone-fluvastatin in hepatocytes, no gene assigned. PMID 15801541, 11950779, 8104114.
- H2O + trans-lactone-fluvastatin => fluvastatin in the endoplasmic reticulum. hydrolysis of lactone to fluvastatin in hepatocytes, no gene assigned. PMID 15801541, 11950779, 8104114.
- trans-lactone-fluvastatin [endoplasmic reticulum] <=> trans-lactone-fluvastatin [cytosol]. TLACFVSitr, no gene assigned.
- trans-lactone-fluvastatin [cytosol] <=> trans-lactone-fluvastatin [extracellular]. exit of trans-lactone-fluvastatin into hepatic vein for excretion in urine, no gene assigned. PMID 8104114, 11368292.
- ATP [cytosol] + H2O [cytosol] + cerivastatin [cytosol] => ADP [cytosol] + H+ [cytosol] + Pi [cytosol] + cerivastatin [extracellular]. efflux of cerivastatin by P-gp or BCRP from the enterocytes into lumen (EC 3.6.3.44), encoded by ABCB1 or ABCG2. PMID 20103563.
- ATP [cytosol] + H2O [cytosol] + cerivastatin [extracellular] => ADP [cytosol] + H+ [cytosol] + Pi [cytosol] + cerivastatin [cytosol]. cerivastatin uptake by hepatocytes by active transport, no gene assigned. PMID 10976657.
- cerivastatin [extracellular] <=> cerivastatin [cytosol]. cerivastatin uptake by enterocytes, no gene assigned. PMID 10976657.
- cerivastatin [cytosol] <=> cerivastatin [endoplasmic reticulum]. CRVSitr, no gene assigned.
- 2 H+ + NADPH + O2 + SAH + cerivastatin => H2O2 + NADP+ + SAM + cerivastatin-M1 in the endoplasmic reticulum. demethylation of cerivastatin to M1 in hepatocytes (EC 1.14.14.1, 1.14.13.-), encoded by CYP2C8 or CYP3A4. PMID 12433802, 9172950, 10976657, 20739906, 9804052, 11129127.
- H+ + NADPH + O2 + cerivastatin-M1 => H2O + NADP+ + cerivastatin-M24 in the endoplasmic reticulum. hydroxylation of cerivastatin-M1 to M24 in hepatocytes (EC 1.14.14.1, 1.14.13.-), encoded by CYP2C8 or CYP3A4. PMID 10976657, 12433802, 9172950, 10976657, 20739906, 9804052, 11129127.
- cerivastatin-M24 [endoplasmic reticulum] <=> cerivastatin-M24 [cytosol]. CRVSM24itr, no gene assigned.
- ATP [cytosol] + H2O [cytosol] + cerivastatin-M24 [cytosol] => ADP [cytosol] + H+ [cytosol] + Pi [cytosol] + cerivastatin-M24 [extracellular]. efflux of cerivastatin-M24 into bile, encoded by ABCG2. https://link.springer.com/chapter/10.1007/978-1-4419-0840-7_2
- cerivastatin-M24 [cytosol] <=> cerivastatin-M24 [extracellular]. exit of cerivastatin-M24 into hepatic vein, no gene assigned. PMID 10976657.
- UDP-glucuronate + cerivastatin-M1 => H+ + UDP + cerivastatin-M1-glucuronide in the endoplasmic reticulum. glucuronidation of cerivastatin-M1 (EC 2.4.1.17), encoded by UGT1A1 or UGT1A3. PMID 9172950, 11950779, 15801541.
- H2O + cerivastatin-M1-glucuronide => glucuronate + cerivastatin-M1 in the endoplasmic reticulum. beta-glucuronidase of cerivastatin-M1-glucuronide to M1 form (EC 3.2.1.31), encoded by GUSB. PMID 9172950, 11950779, 15801541.
- SAM + cerivastatin-M1-glucuronide => glucuronate + H+ + SAH + cerivastatin-M22 in the endoplasmic reticulum. spontaneous conversion of glucuronide to cerivastatin-M22 in hepatocytes, no gene assigned. PMID 9172950, 11950779, 15801541.
- cerivastatin-M22 [endoplasmic reticulum] <=> cerivastatin-M22 [cytosol]. CRVSM22itr, no gene assigned.
- H+ + H2O + SAH + cerivastatin-M22 => SAM + cerivastatin-M1 in the cytosol. de-lactonization of cerivastatin-M22 to cerivastatin-M1 in hepatocytes, no gene assigned. PMID 9172950, 11950779, 15801541.
- cerivastatin-M1 [cytosol] <=> cerivastatin-M1 [extracellular]. exit of cerivastatin-M1 into hepatic vein, no gene assigned. PMID 10976657.
- ATP [cytosol] + H2O [cytosol] + cerivastatin-M1 [cytosol] => ADP [cytosol] + H+ [cytosol] + Pi [cytosol] + cerivastatin-M1 [extracellular]. efflux of cerivastatin-M1 into bile, encoded by ABCG2. https://link.springer.com/chapter/10.1007/978-1-4419-0840-7_2
- H+ + NADPH + O2 + cerivastatin => H2O + NADP+ + cerivastatin-M23 in the endoplasmic reticulum. hydroxylation of cerivastatin to M23 in hepatocytes (EC 1.14.14.1), encoded by CYP2C8. PMID 12433802, 9172950, 10976657, 20739906, 9804052, 11129127.
- 2 H+ + NADPH + O2 + SAH + cerivastatin-M23 => H2O2 + NADP+ + SAM + cerivastatin-M24 in the endoplasmic reticulum. demethylation of cerivastatin-M23 to M24 in hepatocytes (EC 1.14.14.1, 1.14.13.-), encoded by CYP2C8 or CYP3A4. PMID 10976657, 12433802, 9172950, 10976657, 20739906, 9804052, 11129127.
- UDP-glucuronate + cerivastatin-M23 => H+ + UDP + cerivastatin-M23-glucuronide in the endoplasmic reticulum. glucuronidation of cerivastatin-M23 (EC 2.4.1.17), encoded by UGT1A1 or UGT1A3. PMID 9172950, 11950779, 15801541.
- H2O + cerivastatin-M23-glucuronide => glucuronate + cerivastatin-M23 in the endoplasmic reticulum. beta-glucuronidase of cerivastatin-M23-glucuronide to M23 form (EC 3.2.1.31), encoded by GUSB. PMID 9172950, 11950779, 15801541.
- SAM + cerivastatin-M23-glucuronide => glucuronate + H+ + SAH + cerivastatin-M31 in the endoplasmic reticulum. spontaneous conversion of glucuronide to cerivastatin-M31 in hepatocytes, no gene assigned. PMID 9172950, 11950779, 15801541.
- cerivastatin-M31 [cytosol] <=> cerivastatin-M31 [endoplasmic reticulum]. CRVSM31itr, no gene assigned.
- H2O + atorvastatin-lactone => H+ + atorvastatin-acid in the cytosol. conversion of lactone to acid form of atorvastatin in hepatocytes (EC 3.1.1.2), encoded by PON3. PMID 11038166, 14531725, 11950779.
- H+ [extracellular] + atorvastatin-acid [extracellular] <=> H+ [cytosol] + atorvastatin-acid [cytosol]. uptake of atorvastatin by enterocytes by MCT1, encoded by SLC16A1. PMID 10751037, 14695265, 9639576.
- atorvastatin-acid [extracellular] <=> atorvastatin-acid [cytosol]. passive diffusion of atorvastatin into enterocytes, no gene assigned. PMID 21710988, 14531725.
- ATP [cytosol] + H2O [cytosol] + atorvastatin-acid [cytosol] => ADP [cytosol] + H+ [cytosol] + Pi [cytosol] + atorvastatin-acid [extracellular]. efflux of atorvastatin acid by P-gp from the enterocytes into lumen (EC 3.6.3.44), encoded by ABCB1. PMID 10751037, 15616150.
- ATP + atorvastatin-acid => AMP + PPi + atorvastatin-lactone in the cytosol. lactonization of atorvastatin in hepatocytes, no gene assigned. PMID 11038166, 14531725, 11950779.
- atorvastatin-lactone [extracellular] <=> atorvastatin-lactone [cytosol]. passive diffusion of atorvastatin lactone into hepatocytes, no gene assigned. PMID 21710988, 14531725.
- ATP [cytosol] + H2O [cytosol] + atorvastatin-lactone [cytosol] => ADP [cytosol] + H+ [cytosol] + Pi [cytosol] + atorvastatin-lactone [extracellular]. efflux of atorvastatin lactone by P-gp from the enterocytes into lumen (EC 3.6.3.44), encoded by ABCB1. PMID 15616150.
- atorvastatin-lactone [cytosol] <=> atorvastatin-lactone [endoplasmic reticulum]. ATVLACitr, no gene assigned.
- H+ + NADPH + O2 + atorvastatin-lactone => H2O + NADP+ + 2-hydroxy-atorvastatin-lactone / ortho-hydroxy-atorvastatin lactone in the endoplasmic reticulum. oxidation of atorvastatin lactone to 2-hydroxy-atorvastatin-lactone in hepatocytes (EC 1.14.13.-, 1.14.14.1), encoded by CYP3A5 or CYP3A4. PMID 14531725, 9804052, 12036392, 15998357, 16388406, 18720283.
- UDP-glucuronate + 2-hydroxy-atorvastatin-lactone / ortho-hydroxy-atorvastatin lactone => H+ + UDP + 2-hydroxy-atorvastatin-lactone-glucuronide in the endoplasmic reticulum. glucuronidation of 2-hydroxy-atorvastatin-lactone in hepatocytes (EC 2.4.1.17), encoded by UGT1A3 or UGT1A4. PMID 17470524, 16258024.
- 2-hydroxy-atorvastatin-lactone-glucuronide [endoplasmic reticulum] <=> 2-hydroxy-atorvastatin-lactone-glucuronide [cytosol]. 2HATVLACGLUCitr, no gene assigned.
- ATP [cytosol] + H2O [cytosol] + 2-hydroxy-atorvastatin-lactone-glucuronide [cytosol] => ADP [cytosol] + H+ [cytosol] + Pi [cytosol] + 2-hydroxy-atorvastatin-lactone-glucuronide [extracellular]. efflux of 2-hydroxy-atorvastatin-lactone-glucuronide into bile, encoded by ABCC2 or ABCB1. PMID 17470524, 16258024.

Subsystem: Drug metabolism